One subsystem of Streptococcus_41 (cgj-tang/MAMBO_MCMC_run), a genome-scale metabolic model of an organism or community that the file does not name: 3 reactions and 1 gene.
The model file names no subsystems; reactions are grouped by the subsystem or pathway that their identifiers have in BiGG, VMH, KEGG or MetaCyc, so a group may be only a fragment of its pathway.

- 2-Oxoglutarate + L-Leucine ⇌ L-Glutamate + 4MOP in the cytosol_0. L-Leucine:2-oxoglutarate aminotransferase (EC 2.6.1.42, 2.6.1.6, 2.6.1.67), encoded by kb|g.882.peg.1273.
- 2-Oxoglutarate + L-Isoleucine ⇌ L-Glutamate + 3MOP in the cytosol_0. L-Isoleucine:2-oxoglutarate aminotransferase (EC 2.6.1.42), encoded by kb|g.882.peg.1273.
- 2-Oxoglutarate + L-Valine ⇌ L-Glutamate + 3-Methyl-2-oxobutanoate in the cytosol_0. L-Valine:2-oxoglutarate aminotransferase (EC 2.6.1.42, 2.6.1.6), encoded by kb|g.882.peg.1273.

Subsystem: Valine, leucine and isoleucine degradation